# Phenazine biosynthesis - Streptomyces malaysiensis subsp. malaysiensis CGMCC0516
KEGG pathway sauo00405
Organism: Streptomyces malaysiensis subsp. malaysiensis CGMCC0516 (Prokaryotes > Bacteria > Actinomycetota > Streptomyces)
The steps and any description are KEGG's general ones. This genome's genes are matched to them by orthology.
Only part of this genome's gene assignments is listed here.
Class: Metabolism > Biosynthesis of other secondary metabolites

## Reactions
  Chorismate => 2-Amino-2-deoxyisochorismate. 2-Amino-2-deoxyisochorismate + L-Glutamate <=> Chorismate + L-Glutamine (R08956, EC 2.6.1.86). Catalysed by 2-amino-4-deoxychorismate synthase: BV401_13735.
  5-Methylphenazine-1-carboxylate => Pyocyanine. 5-Methylphenazine-1-carboxylate + NADH + Oxygen <=> Pyocyanine + NAD+ + CO2 + H2O (R11346, EC 1.14.13.218). Catalysed by 5-methylphenazine-1-carboxylate 1-monooxygenase: BV401_04430.
  Chorismate => Anthranilate. Chorismate + L-Glutamine <=> Anthranilate + Pyruvate + L-Glutamate (R00986, EC 4.1.3.27). Catalysed by anthranilate synthase component I: BV401_13320.
  Phenazine-1-carboxylate => 1-Hydroxyphenazine. Phenazine-1-carboxylate + NADH + Oxygen + H+ <=> 1-Hydroxyphenazine + NAD+ + CO2 + H2O (R11578, EC 1.14.13.218). Catalysed by 5-methylphenazine-1-carboxylate 1-monooxygenase: BV401_04430.
